A KEGG organism pathway
Organism: Microbacterium testaceum (Prokaryotes > Bacteria > Actinomycetota > Microbacterium)
Genes are placed on KEGG's reference pathway by orthology. The organism may not use every step.

[Reaction sequence 1]
Step 1: Pyruvate => (S)-2-Acetolactate. (S)-2-Acetolactate + CO2 <=> 2 Pyruvate (R00226, EC 2.2.1.6). Catalysed by acetolactate synthase I/II/III large subunit: MTES_0672, ilvB (MTES_3194); acetolactate synthase I/III small subunit: ilvH (MTES_3195).
Step 2: (S)-2-Acetolactate <=> 3-Hydroxy-3-methyl-2-oxobutanoic acid (R05071, EC 1.1.1.86). Catalysed by ketol-acid reductoisomerase: ilvC (MTES_3196).
Step 3: 3-Hydroxy-3-methyl-2-oxobutanoic acid => (R)-2,3-Dihydroxy-3-methylbutanoate. (R)-2,3-Dihydroxy-3-methylbutanoate + NADP+ <=> 3-Hydroxy-3-methyl-2-oxobutanoic acid + NADPH + H+ (R04440, EC 1.1.1.86). Catalysed by ketol-acid reductoisomerase: ilvC.
* Alternative to steps 2-3: (S)-2-Acetolactate => (R)-2,3-Dihydroxy-3-methylbutanoate. (R)-2,3-Dihydroxy-3-methylbutanoate + NADP+ <=> (S)-2-Acetolactate + NADPH + H+ (R04439, EC 1.1.1.86). Catalysed by ketol-acid reductoisomerase: ilvC.
Step 4: (R)-2,3-Dihydroxy-3-methylbutanoate => 3-Methyl-2-oxobutanoic acid. (R)-2,3-Dihydroxy-3-methylbutanoate <=> 3-Methyl-2-oxobutanoic acid + H2O (R04441, EC 4.2.1.9). Catalysed by dihydroxy-acid dehydratase: ilvD (MTES_3193).
Step 5: 3-Methyl-2-oxobutanoic acid <=> L-Valine. L-Valine + 2-Oxoglutarate <=> 3-Methyl-2-oxobutanoic acid + L-Glutamate (R01214, EC 2.6.1.42). Catalysed by branched-chain amino acid aminotransferase: ilvE (MTES_3205).
Step 6: New starting compound: 2-Oxobutanoate => (S)-2-Aceto-2-hydroxybutanoate. Pyruvate + 2-Oxobutanoate <=> (S)-2-Aceto-2-hydroxybutanoate + CO2 (R08648, EC 2.2.1.6). Catalysed by acetolactate synthase I/II/III large subunit: MTES_0672, ilvB; acetolactate synthase I/III small subunit: ilvH.
Step 7: (S)-2-Aceto-2-hydroxybutanoate <=> (R)-3-Hydroxy-3-methyl-2-oxopentanoate (R05069, EC 1.1.1.86). Catalysed by ketol-acid reductoisomerase: ilvC.
Step 8: (R)-3-Hydroxy-3-methyl-2-oxopentanoate => (R)-2,3-Dihydroxy-3-methylpentanoate. (R)-2,3-Dihydroxy-3-methylpentanoate + NADP+ <=> (R)-3-Hydroxy-3-methyl-2-oxopentanoate + NADPH + H+ (R05068, EC 1.1.1.86). Catalysed by ketol-acid reductoisomerase: ilvC.
Step 9: (R)-2,3-Dihydroxy-3-methylpentanoate => (S)-3-Methyl-2-oxopentanoic acid. (R)-2,3-Dihydroxy-3-methylpentanoate <=> (S)-3-Methyl-2-oxopentanoic acid + H2O (R05070, EC 4.2.1.9). Catalysed by dihydroxy-acid dehydratase: ilvD.
Step 10: (S)-3-Methyl-2-oxopentanoic acid <=> L-Isoleucine. L-Isoleucine + 2-Oxoglutarate <=> (S)-3-Methyl-2-oxopentanoic acid + L-Glutamate (R02199, EC 2.6.1.42). Catalysed by branched-chain amino acid aminotransferase: ilvE.

[Reaction sequence 2]
Step 1: Oxaloacetate + Acetyl-CoA => Citrate. Citrate + CoA <=> Acetyl-CoA + H2O + Oxaloacetate (R00351, EC 2.3.3.1, 2.3.3.5). Catalysed by citrate synthase: MTES_1395, MTES_1396, gltA (MTES_3095); 2-methylcitrate synthase: MTES_2662.
Step 2: Citrate => Isocitrate. Citrate <=> cis-Aconitate + H2O (R01325, EC 4.2.1.3). Catalysed by aconitate hydratase: acnA (MTES_3476). Then: Isocitrate <=> cis-Aconitate + H2O (R01900, EC 4.2.1.3). Catalysed by aconitate hydratase: acnA. Alternatively: Citrate <=> Isocitrate (R01324, EC 4.2.1.3). Catalysed by aconitate hydratase: acnA.
Step 3: Isocitrate => 2-Oxoglutarate. Isocitrate + NADP+ <=> Oxalosuccinate + NADPH + H+ (R01899, EC 1.1.1.42). Catalysed by isocitrate dehydrogenase: MTES_0687. Then: Oxalosuccinate <=> 2-Oxoglutarate + CO2 (R00268, EC 1.1.1.42). Catalysed by isocitrate dehydrogenase: MTES_0687. Alternatively: Isocitrate + NADP+ <=> 2-Oxoglutarate + CO2 + NADPH + H+ (R00267, EC 1.1.1.42). Catalysed by isocitrate dehydrogenase: MTES_0687.

[Reaction sequence 3]
Step 1: L-Glutamate => N-Acetyl-L-glutamate. Acetyl-CoA + L-Glutamate <=> CoA + N-Acetyl-L-glutamate (R00259, EC 2.3.1.1). Catalysed by amino-acid N-acetyltransferase: MTES_1061; glutamate N-acetyltransferase / amino-acid N-acetyltransferase: argJ (MTES_0273).
Step 2: N-Acetyl-L-glutamate => N-Acetyl-L-glutamate 5-phosphate. ATP + N-Acetyl-L-glutamate <=> ADP + N-Acetyl-L-glutamate 5-phosphate (R02649, EC 2.7.2.8). Catalysed by acetylglutamate kinase: argB (MTES_0272).
Step 3: N-Acetyl-L-glutamate 5-phosphate => N-Acetyl-L-glutamate 5-semialdehyde. N-Acetyl-L-glutamate 5-semialdehyde + Orthophosphate + NADP+ <=> N-Acetyl-L-glutamate 5-phosphate + NADPH + H+ (R03443, EC 1.2.1.38). Catalysed by N-acetyl-gamma-glutamyl-phosphate reductase: argC (MTES_0274).
Step 4: N-Acetyl-L-glutamate 5-semialdehyde => N-Acetylornithine. N-Acetylornithine + 2-Oxoglutarate <=> N-Acetyl-L-glutamate 5-semialdehyde + L-Glutamate (R02283, EC 2.6.1.11). Catalysed by acetylornithine/N-succinyldiaminopimelate aminotransferase: argD (MTES_0271).
Step 5: N-Acetylornithine => L-Ornithine. N-Acetylornithine + L-Glutamate <=> L-Ornithine + N-Acetyl-L-glutamate (R02282, EC 2.3.1.35). Catalysed by glutamate N-acetyltransferase / amino-acid N-acetyltransferase: argJ.

[Reaction sequence 4]
Step 1: 3-Methyl-2-oxobutanoic acid + Acetyl-CoA => alpha-Isopropylmalate. alpha-Isopropylmalate + CoA <=> Acetyl-CoA + 3-Methyl-2-oxobutanoic acid + H2O (R01213, EC 2.3.3.13). Catalysed by 2-isopropylmalate synthase: MTES_0215, leuA (MTES_3388).
Step 2: alpha-Isopropylmalate => (2R,3S)-3-Isopropylmalate. alpha-Isopropylmalate <=> 2-Isopropylmaleate + H2O (R03968, EC 4.2.1.33). Catalysed by 3-isopropylmalate/(R)-2-methylmalate dehydratase large subunit: leuC (MTES_3230); 3-isopropylmalate/(R)-2-methylmalate dehydratase small subunit: leuD (MTES_3231). Then: (2R,3S)-3-Isopropylmalate <=> 2-Isopropylmaleate + H2O (R04001, EC 4.2.1.33). Catalysed by 3-isopropylmalate/(R)-2-methylmalate dehydratase large subunit: leuC; 3-isopropylmalate/(R)-2-methylmalate dehydratase small subunit: leuD.
Step 3: (2R,3S)-3-Isopropylmalate => 4-Methyl-2-oxopentanoate. (2R,3S)-3-Isopropylmalate + NAD+ <=> (2S)-2-Isopropyl-3-oxosuccinate + NADH + H+ (R04426, EC 1.1.1.85). Catalysed by 3-isopropylmalate dehydrogenase: leuB (MTES_3204). Then: 4-Methyl-2-oxopentanoate + CO2 <=> (2S)-2-Isopropyl-3-oxosuccinate (R01652). Non-enzymatic.

[Reaction sequence 5 (genes listed for only part of it)]
Step 1: Pyruvate => (R)-2-Methylmalate. Reaction R07399. No gene is listed for this step.
Step 2: (R)-2-Methylmalate => 2-Methylmaleate. (R)-2-Methylmalate <=> 2-Methylmaleate + H2O (R03896, EC 4.2.1.35). Catalysed by 3-isopropylmalate/(R)-2-methylmalate dehydratase large subunit: leuC; 3-isopropylmalate/(R)-2-methylmalate dehydratase small subunit: leuD.
Step 3: 2-Methylmaleate => D-erythro-3-Methylmalate. 2-Methylmaleate + H2O <=> D-erythro-3-Methylmalate (R03898, EC 4.2.1.35). Catalysed by 3-isopropylmalate/(R)-2-methylmalate dehydratase large subunit: leuC; 3-isopropylmalate/(R)-2-methylmalate dehydratase small subunit: leuD.
Step 4: D-erythro-3-Methylmalate => 2-Oxobutanoate. 2-Oxobutanoate + CO2 + NADH + H+ <=> D-erythro-3-Methylmalate + NAD+ (R00994, EC 1.1.1.85). Catalysed by 3-isopropylmalate dehydrogenase: leuB.

[Further reactions]
* L-Aspartate => 4-Phospho-L-aspartate. ATP + L-Aspartate <=> ADP + 4-Phospho-L-aspartate (R00480, EC 2.7.2.4). Catalysed by aspartate kinase: lysC (MTES_2644).
* 4-Phospho-L-aspartate => L-Aspartate 4-semialdehyde. L-Aspartate 4-semialdehyde + Orthophosphate + NADP+ <=> 4-Phospho-L-aspartate + NADPH + H+ (R02291, EC 1.2.1.11). Catalysed by aspartate-semialdehyde dehydrogenase: asd (MTES_2645).
* 2-Oxoglutarate <=> L-Glutamate. L-Alanine + 2-Oxoglutarate <=> Pyruvate + L-Glutamate (R00258, EC 2.6.1.2). Catalysed by alanine-synthesizing transaminase: aspC (MTES_0521).
* Links 2-Oxoglutarate + L-Phenylalanine and L-Glutamate + Phenylpyruvate. L-Phenylalanine + 2-Oxoglutarate <=> Phenylpyruvate + L-Glutamate (R00694, EC 2.6.1.1). Catalysed by aspartate aminotransferase: aspC (MTES_2419).
* Links 2-Oxoglutarate + L-Tyrosine and L-Glutamate + 3-(4-Hydroxyphenyl)pyruvate. L-Tyrosine + 2-Oxoglutarate <=> 3-(4-Hydroxyphenyl)pyruvate + L-Glutamate (R00734, EC 2.6.1.1). Catalysed by aspartate aminotransferase: aspC.
* 2-Oxoglutarate => Succinyl-CoA. 2-Oxoglutarate + CoA + NAD+ <=> Succinyl-CoA + CO2 + NADH + H+ (R08549, EC 1.2.1.105). Catalysed by dihydrolipoyl dehydrogenase: MTES_0129, MTES_3458; multifunctional 2-oxoglutarate metabolism enzyme: kgd (MTES_0505).
* 2-Oxoadipate => Glutaryl-CoA. 2-Oxoadipate + CoA + NAD+ <=> Glutaryl-CoA + CO2 + NADH + H+ (R01933, EC 1.2.1.-). Catalysed by dihydrolipoyl dehydrogenase: MTES_0129, MTES_3458.
* 2-Oxoadipate <=> L-2-Aminoadipate. L-2-Aminoadipate + 2-Oxoglutarate <=> 2-Oxoadipate + L-Glutamate (R01939, EC 2.6.1.39). Catalysed by 2-aminoadipate transaminase: MTES_1307.
* Pyruvate => Acetyl-CoA. Pyruvate + CoA + NAD+ <=> Acetyl-CoA + CO2 + NADH + H+ (R00209, EC 1.2.1.104). Catalysed by pyruvate dehydrogenase E1 component subunit alpha: MTES_0219; pyruvate dehydrogenase E1 component subunit beta: MTES_0220; pyruvate dehydrogenase E1 component: aceE (MTES_3435); dihydrolipoyl dehydrogenase: MTES_0129, MTES_3458; pyruvate dehydrogenase E2 component (dihydrolipoyllysine-residue acetyltransferase): MTES_0221, MTES_3457.
* (S)-2-Acetolactate => (R)-Acetoin. (S)-2-Acetolactate <=> (R)-Acetoin + CO2 (R02948, EC 4.1.1.5). Catalysed by acetolactate decarboxylase: MTES_2822.
* 3-Methyl-2-oxobutanoic acid => 2-Methylpropanoyl-CoA. 3-Methyl-2-oxobutanoic acid + CoA + NAD+ <=> 2-Methylpropanoyl-CoA + CO2 + NADH + H+ (R01210, EC 1.2.1.25). Catalysed by 2-oxoisovalerate dehydrogenase E1 component subunit alpha: pdhA (MTES_1661), MTES_3614; 2-oxoisovalerate dehydrogenase E1 component subunit beta: pdhB (MTES_1662), MTES_3613; dihydrolipoyl dehydrogenase: MTES_0129, MTES_3458; 2-oxoisovalerate dehydrogenase E2 component (dihydrolipoyl transacylase): pdhC (MTES_1663), MTES_3612.
* 2-Oxobutanoate <=> (S)-2-Aminobutanoate. (S)-2-Aminobutanoate + 2-Oxoglutarate <=> 2-Oxobutanoate + L-Glutamate (R10991, EC 2.6.1.42). Catalysed by branched-chain amino acid aminotransferase: ilvE.
* (S)-3-Methyl-2-oxopentanoic acid => (S)-2-Methylbutanoyl-CoA. (S)-3-Methyl-2-oxopentanoic acid + CoA + NAD+ <=> (S)-2-Methylbutanoyl-CoA + CO2 + NADH + H+ (R03171, EC 1.2.1.25). Catalysed by 2-oxoisovalerate dehydrogenase E1 component subunit alpha: pdhA, MTES_3614; 2-oxoisovalerate dehydrogenase E1 component subunit beta: pdhB, MTES_3613; dihydrolipoyl dehydrogenase: MTES_0129, MTES_3458; 2-oxoisovalerate dehydrogenase E2 component (dihydrolipoyl transacylase): pdhC, MTES_3612.
* Oxaloacetate <=> L-Aspartate. L-Aspartate + 2-Oxoglutarate <=> Oxaloacetate + L-Glutamate (R00355, EC 2.6.1.1). Catalysed by aspartate aminotransferase: aspC.
* alpha-Isopropylmalate => (2R,3S)-3-Isopropylmalate. (2R,3S)-3-Isopropylmalate <=> alpha-Isopropylmalate (R10170, EC 4.2.1.33). Catalysed by 3-isopropylmalate/(R)-2-methylmalate dehydratase large subunit: leuC; 3-isopropylmalate/(R)-2-methylmalate dehydratase small subunit: leuD.
* (2R,3S)-3-Isopropylmalate => 4-Methyl-2-oxopentanoate. (2R,3S)-3-Isopropylmalate + NAD+ <=> 4-Methyl-2-oxopentanoate + CO2 + NADH + H+ (R10052, EC 1.1.1.85). Catalysed by 3-isopropylmalate dehydrogenase: leuB.
* 4-Methyl-2-oxopentanoate <=> L-Leucine. L-Leucine + 2-Oxoglutarate <=> 4-Methyl-2-oxopentanoate + L-Glutamate (R01090, EC 2.6.1.42). Catalysed by branched-chain amino acid aminotransferase: ilvE.
* 4-Methyl-2-oxopentanoate => 3-Methylbutanoyl-CoA. 4-Methyl-2-oxopentanoate + CoA + NAD+ <=> 3-Methylbutanoyl-CoA + CO2 + NADH + H+ (R01651, EC 1.2.1.25). Catalysed by 2-oxoisovalerate dehydrogenase E1 component subunit alpha: pdhA, MTES_3614; 2-oxoisovalerate dehydrogenase E1 component subunit beta: pdhB, MTES_3613; dihydrolipoyl dehydrogenase: MTES_0129, MTES_3458; 2-oxoisovalerate dehydrogenase E2 component (dihydrolipoyl transacylase): pdhC, MTES_3612.
* L-Alanine <=> Pyruvate. L-Alanine + Glyoxylate <=> Pyruvate + Glycine (R00369, EC 2.6.1.-). Catalysed by 2-aminoadipate transaminase: MTES_1307.
* 2-(2'-Methylthio)ethylmalic acid <=> 3-(2'-Methylthio)ethylmalic acid (R08620, EC 4.2.1.170). Catalysed by 3-isopropylmalate/(R)-2-methylmalate dehydratase large subunit: leuC.
* Links 2-Oxo-5-methylthiopentanoic acid and Homomethionine. 2-Oxo-5-methylthiopentanoic acid + L-Amino acid <=> Homomethionine + 2-Oxo acid (R08622, EC 2.6.1.-). Catalysed by branched-chain amino acid aminotransferase: ilvE.
* 2-(3'-Methylthio)propylmalic acid <=> 3-(3'-Methylthio)propylmalic acid (R08624, EC 4.2.1.170). Catalysed by 3-isopropylmalate/(R)-2-methylmalate dehydratase large subunit: leuC.
* Links 2-Oxo-6-methylthiohexanoic acid and Dihomomethionine. 2-Oxo-6-methylthiohexanoic acid + L-Amino acid <=> Dihomomethionine + 2-Oxo acid (R08626, EC 2.6.1.-). Catalysed by branched-chain amino acid aminotransferase: ilvE.
* 2-(4'-Methylthio)butylmalic acid <=> 3-(4'-Methylthio)butylmalic acid (R08628, EC 4.2.1.170). Catalysed by 3-isopropylmalate/(R)-2-methylmalate dehydratase large subunit: leuC.
* 2-(5'-Methylthio)pentylmalic acid <=> 3-(5'-Methylthio)pentylmalic acid (R08634, EC 4.2.1.170). Catalysed by 3-isopropylmalate/(R)-2-methylmalate dehydratase large subunit: leuC.
* 2-(6'-Methylthio)hexylmalic acid <=> 3-(6'-Methylthio)hexylmalic acid (R08641, EC 4.2.1.170). Catalysed by 3-isopropylmalate/(R)-2-methylmalate dehydratase large subunit: leuC.
* 2-(7'-Methylthio)heptylmalic acid <=> 3-(7'-Methylthio)heptylmalic acid (R08645, EC 4.2.1.170). Catalysed by 3-isopropylmalate/(R)-2-methylmalate dehydratase large subunit: leuC.

Name of this pathway: 2-Oxocarboxylic acid metabolism - Microbacterium testaceum
KEGG pathway mts01210
Class: Pathway map

[Modules complete in this genome]
* Valine/isoleucine biosynthesis, pyruvate => valine / 2-oxobutanoate => isoleucine (M00019)
* Ornithine biosynthesis, glutamate => ornithine (M00028)
* Citrate cycle, first carbon oxidation, oxaloacetate => 2-oxoglutarate (M00010)
* Citrate cycle, second carbon oxidation, 2-oxoglutarate => oxaloacetate (M00011)
* Leucine biosynthesis, 2-oxoisovalerate => 2-oxoisocaproate (M00432)
* Pyruvate oxidation, pyruvate => acetyl-CoA (M00307)
